Lactobacillus gallinarum strain An119 (Tjmoutinho/Lactobacillus): genome-scale metabolic model of Lactobacillus gallinarum
File 52242.6.xml in the GitHub repository Tjmoutinho/Lactobacillus.

The model has 931 reactions, 1013 metabolites and 430 genes. Metabolites by compartment: cytosol 922, extracellular 91.
The model file names no subsystems; reactions are grouped by the subsystem or pathway that their identifiers have in BiGG, VMH, KEGG or MetaCyc, so a group may be only a fragment of its pathway.

Subsystems (reactions, genes):
- Reactions with no subsystem: 271, 191
- Transport: 95, 63
- Exchange and demand reactions: 92, 0
- Purine metabolism: 38, 31
- Pyrimidine metabolism: 36, 33
- Porphyrin and chlorophyll metabolism: 24, 1
- Fatty acid biosynthesis: 18, 4
- Glycolysis / Gluconeogenesis: 17, 22
- Glycine, serine and threonine metabolism: 15, 13
- Pentose phosphate pathway: 15, 13
- Galactose metabolism: 12, 19
- Amino sugar and nucleotide sugar metabolism: 12, 10
- Starch and sucrose metabolism: 11, 10
- Pantothenate and CoA biosynthesis: 10, 5
- Arginine and proline metabolism: 10, 6
- Glycerophospholipid metabolism: 9, 9
- Pyruvate metabolism: 9, 10
- Terpenoid backbone biosynthesis: 9, 8
- One carbon pool by folate: 8, 6
- Peptidoglycan biosynthesis: 7, 4
- Alanine, aspartate and glutamate metabolism: 7, 6
- Lysine biosynthesis: 7, 4
- Fructose and mannose metabolism: 7, 7
- Naphthalene degradation: 7, 2
- Ubiquinone and other terpenoid-quinone biosynthesis: 7, 1
- Nicotinate and nicotinamide metabolism: 7, 6
- Propanoate metabolism: 6, 10
- Cysteine and methionine metabolism: 6, 7
- Vitamin B6 metabolism: 6, 4
- Fatty acid elongation: 6, 1
- Anthocyanin biosynthesis: 6, 1
- Pentose and glucuronate interconversions: 6, 7
- Thiamine metabolism: 6, 5
- Tryptophan metabolism: 5, 2
- Glyoxylate and dicarboxylate metabolism: 5, 4
- Sphingolipid metabolism: 4, 3
- Primary bile acid biosynthesis: 4, 1
- Atrazine degradation: 4, 3
- Retinol metabolism: 4, 2
- Valine, leucine and isoleucine degradation: 4, 2
- Tyrosine metabolism: 4, 3
- Geraniol degradation: 3, 1
- Histidine metabolism: 3, 3
- Chloroalkane and chloroalkene degradation: 3, 2
- Drug metabolism - cytochrome P450: 3, 1
- Glutathione metabolism: 3, 3
- D-Glutamine and D-glutamate metabolism: 3, 3
- Limonene and pinene degradation: 2, 1
- Methane metabolism: 2, 4
- Taurine and hypotaurine metabolism: 2, 5
- Phenylalanine metabolism: 2, 2
- Fatty Acid Degradation: 2, 2
- Steroid biosynthesis: 2, 1
- Riboflavin metabolism: 2, 1
- Carbon fixation in photosynthetic organisms: 2, 2
- Ether lipid metabolism: 2, 1
- Polycyclic aromatic hydrocarbon degradation: 2, 1
- Lysine degradation: 2, 1
- D-Alanine metabolism: 2, 2
- Carotenoid biosynthesis: 2, 2
- Glycerolipid metabolism: 2, 2
- Glycosphingolipid biosynthesis - ganglio series: 2, 2
- Benzoate degradation: 2, 2
- Folate biosynthesis: 2, 1
- superpathway of chorismate metabolism: 2, 0
- S-adenosyl-L-methionine cycle I: 1, 1
- (aminomethyl)phosphonate degradation: 1, 1
- beta-Alanine metabolism: 1, 1
- Phosphonate and phosphinate metabolism: 1, 1
- pyruvate fermentation to opines: 1, 2
- L-proline biosynthesis II (from arginine): 1, 1
- poly(ribitol phosphate) wall teichoic acid biosynthesis I (B. subtilis): 1, 1
- fructan biosynthesis: 1, 1
- glycerol degradation I: 1, 1
- citrate lyase activation: 1, 1
- Clavulanic acid biosynthesis: 1, 1
- Synthesis and degradation of ketone bodies: 1, 1
- succinoglycan biosynthesis: 1, 1
- Flavone and flavonol biosynthesis: 1, 1
- Butanoate metabolism: 1, 1
- Streptomycin biosynthesis: 1, 2
- rubber biosynthesis: 1, 1
- Nitrogen metabolism: 1, 1
- sophoraflavanone G biosynthesis: 1, 1
- heterolactic fermentation: 1, 1
- ATP biosynthesis: 1, 5
- Citrate cycle (TCA cycle): 1, 1
- Lipopolysaccharide biosynthesis: 1, 1
- superpathway of methylglyoxal degradation: 1, 1
- aerobic respiration I (cytochrome c): 1, 1
- dibenzothiophene desulfurization: 1, 1
- lactose degradation II: 1, 1
- Cyanoamino acid metabolism: 1, 1
- Metabolism of xenobiotics by cytochrome P450: 1, 1
- Ascorbate and aldarate metabolism: 1, 1
- vicianin bioactivation: 1, 1
- L-lysine biosynthesis V: 1, 1
- Drug metabolism - other enzymes: 1, 1
- C5-Branched dibasic acid metabolism: 1, 1
- sedoheptulose bisphosphate bypass: 1, 3
- pentose phosphate pathway (oxidative branch) I: 1, 1
- 2'-deoxymugineic acid phytosiderophore biosynthesis: 1, 1
- superpathway of pentose and pentitol degradation: 1, 2
- L-leucine degradation I: 1, 0
- enterobacterial common antigen biosynthesis: 1, 0
- L-isoleucine degradation I: 1, 0

Biomass reaction GramPositiveBiomass auto biomass: 41.2914 ATP + 0.00793966 NAD + 0.00793966 NADP + 0.00793966 CoA + 0.00793966 FAD + 0.00793966 Pyridoxal phosphate + 0.00793966 S-Adenosyl-L-methionine + 0.261005 L-Glutamate + 0.00793966 Heme + 0.00793966 Mn2+ + 0.409331 Glycine + 0.00793966 Zn2+ + 0.267561 L-Alanine + 0.0424026 GTP + 0.323695 L-Lysine + 0.148326 L-Aspartate + 0.00793966 GSH + 0.00793966 Sulfate + 0.193398 L-Arginine + 0.0261242 CTP + 0.261005 L-Glutamine + 0.216753 L-Serine + 0.00793966 TPP + 0.00793966 Cu2+ + 0.113498 L-Methionine + 0.0282247 UTP + 0.00793966 Ca2+ + 0.0544956 L-Tryptophan + 0.176189 L-Phenylalanine + 41.257 H+ + 0.11104 L-Tyrosine + 0.056954 L-Cysteine + 0.00793966 Tetrahydrofolate + 0.00793966 Cl- + 0.34746 L-Leucine + 0.0170804 dATP + 0.00793966 Putrescine + 0.0819482 L-Histidine + 0.161028 L-Proline + 0.148326 L-Asparagine + 0.00793966 Co2+ + 0.307716 L-Valine + 0.186842 L-Threonine + 0.00793966 Calomide + 0.00793966 10-Formyltetrahydrofolate + 0.00793966 K+ + 0.00793966 Riboflavin + 0.00979672 dGTP + 0.00793966 Mg + 0.00793966 Spermidine + 0.270429 L-Isoleucine + 0.00793966 5-Methyltetrahydrofolate + 0.00979672 dCTP + 0.0170804 TTP + 0.00793966 Siroheme + 0.00180606 Bactoprenyl diphosphate + 0.00793966 Fe2+ + 0.00793966 fe3 + 0.00180606 tcam + 0.00793966 ACP + 0.00793966 2-Demethylmenaquinone 8 + 0.00793966 Menaquinone 8 + 0.00858713 phosphatidylethanolamine dioctadecanoyl + 0.00858713 Phosphatidylglycerol dioctadecanoyl + 0.00793966 Ubiquinone-8 + 0.00180606 Peptidoglycan polymer (n subunits) + 0.00180606 glycerol teichoic acid (n=45), linked, unsubstituted + 0.00180606 glycerol teichoic acid (n=45), linked, D-ala substituted + 0.00180606 glycerol teichoic acid (n=45), linked, glucose substituted + 0.00858713 Diisoheptadecanoylphosphatidylethanolamine + 0.00858713 Dianteisoheptadecanoylphosphatidylethanolamine + 0.00858713 Diisoheptadecanoylphosphatidylglycerol + 0.00858713 Dianteisoheptadecanoylphosphatidylglycerol + 0.00180606 Stearoyllipoteichoic acid (n=24), linked, unsubstituted + 0.00180606 Isoheptadecanoyllipoteichoic acid (n=24), linked, unsubstituted + 0.00180606 Anteisoheptadecanoyllipoteichoic acid (n=24), linked, unsubstituted + 0.00180606 Stearoyllipoteichoic acid (n=24), linked, glucose substituted + 0.00180606 Isoheptadecanoyllipoteichoic acid (n=24), linked, glucose substituted + 0.00180606 Anteisoheptadecanoyllipoteichoic acid (n=24), linked, glucose substituted + 0.00180606 Stearoyllipoteichoic acid (n=24), linked, N-acetyl-D-glucosamine + 0.00180606 Isoheptadecanoyllipoteichoic acid (n=24), linked, N-acetyl-D-glucosamine + 0.00180606 Anteisoheptadecanoyllipoteichoic acid (n=24), linked, N-acetyl-D-glucosamine + 0.00180606 Stearoyllipoteichoic acid (n=24), linked, D-alanine substituted + 0.00180606 Isoheptadecanoyllipoteichoic acid (n=24), linked, D-alanine substituted + 0.00180606 Anteisoheptadecanoyllipoteichoic acid (n=24), linked, D-alanine substituted + 0.00858713 Stearoylcardiolipin (B. subtilis) + 0.00858713 Isoheptadecanoylcardiolipin (B. subtilis) + 0.00858713 Anteisoheptadecanoylcardiolipin (B. subtilis) + Protein biosynthesis + DNA replication + RNA transcription => 45.354 H2O + 41.257 ADP + 41.2491 Phosphate + 0.184901 PPi + 0.00793966 Dimethylbenzimidazole + 0.00793966 Cobinamide + Biomass + 0.00793966 apo-ACP + 0.00722423 Peptidoglycan polymer (n-1 subunits)